AA6 (Toepfer-Lab/C7-maize-syncom): Riboflavin metabolism
Organism: an organism or community that the file does not name
3 reactions and 2 genes.
The model file names no subsystems; reactions are grouped by the subsystem or pathway that their identifiers have in BiGG, VMH, KEGG or MetaCyc, so a group may be only a fragment of its pathway.

1. Acid phosphatase (FMN) (ACP1_FMN), EC 3.1.3.102, 3.1.3.2
   FMN C17H19N4O9P + H2O -> Phosphate + Riboflavin C17H20N4O6  (cytosol)
   Genes: WP_079216819.1

2. GTP cyclohydrolase II (GTPCII)
   GTP + 3 H2O -> 2 5 Diamino 6 hydroxy 4 5 phosphoribosylamino pyrimidine + Formate + 2 H+ + Diphosphate  (cytosol)
   Genes: WP_079218570.1

3. Diaminohydroxyphosphoribosylaminopyrimidine deaminase (DHPPDA)
   2 5 Diamino 6 hydroxy 4 5 phosphoribosylamino pyrimidine + H2O + H+ -> 5-Amino-6-(5'-phosphoribosylamino)uracil + Ammonium  (cytosol)

Genes: WP_079216819.1, WP_079218570.1